Biosynthesis of secondary metabolites - Aquincola tertiaricarbonis (part 2 of 3)
KEGG pathway ater01110
Organism: Aquincola tertiaricarbonis (Prokaryotes > Bacteria > Betaproteobacteria > Aquincola)
Projected from a reference pathway through KEGG orthologs, so not all of it need apply to this organism.

## Lysine biosynthesis, DAP aminotransferase pathway, aspartate => lysine (module M00527, partly present)
7) meso-2,6-Diaminoheptanedioate <=> L-Lysine. meso-2,6-Diaminoheptanedioate <=> L-Lysine + CO2 (R00451, EC 4.1.1.20). Catalysed by diaminopimelate decarboxylase: MW290_14730, lysA (MW290_16780).

## Ornithine-ammonia cycle (module M00978, partly present)
1) Ammonia <=> L-Glutamine. ATP + L-Glutamate + Ammonia <=> ADP + Orthophosphate + L-Glutamine (R00253, EC 6.3.1.2). Catalysed by glutamine synthetase: MW290_01420, MW290_13080, MW290_13125, glnT (MW290_23535), MW290_23875.
2) L-Glutamine <=> Carbamoyl phosphate. 2 ATP + L-Glutamine + HCO3- + H2O <=> 2 ADP + Orthophosphate + L-Glutamate + Carbamoyl phosphate (R00575, EC 6.3.5.5). Catalysed by carbamoyl-phosphate synthase large subunit: carB (MW290_25130); carbamoyl-phosphate synthase small subunit: carA (MW290_25140).
3) Carbamoyl phosphate <=> L-Citrulline. Carbamoyl phosphate + L-Ornithine <=> Orthophosphate + L-Citrulline (R01398, EC 2.1.3.3). Catalysed by ornithine carbamoyltransferase: argF (MW290_20705).
4) L-Citrulline <=> N-(L-Arginino)succinate. ATP + L-Citrulline + L-Aspartate <=> AMP + Diphosphate + N-(L-Arginino)succinate (R01954, EC 6.3.4.5). Catalysed by argininosuccinate synthase: argG (MW290_20580).
5) N-(L-Arginino)succinate <=> L-Arginine. N-(L-Arginino)succinate <=> Fumarate + L-Arginine (R01086, EC 4.3.2.1). Catalysed by argininosuccinate lyase: argH (MW290_05280).
6) L-Arginine <=> CO2 + Ammonia. Reaction R13308. No gene is listed for this step.

## Pantothenate biosynthesis, valine/L-aspartate => pantothenate (module M00119, partly present)
1) L-Valine <=> 3-Methyl-2-oxobutanoic acid. Reaction R01214 (MW290_14795), as in step 5 of module M00019.
2) 3-Methyl-2-oxobutanoic acid <=> 2-Dehydropantoate. 5,10-Methylenetetrahydrofolate + 3-Methyl-2-oxobutanoic acid + H2O <=> Tetrahydrofolate + 2-Dehydropantoate (R01226, EC 2.1.2.11). Catalysed by 3-methyl-2-oxobutanoate hydroxymethyltransferase: panB (MW290_24475).
3) 2-Dehydropantoate <=> (R)-Pantoate. (R)-Pantoate + NADP+ <=> 2-Dehydropantoate + NADPH + H+ (R02472, EC 1.1.1.169). Catalysed by 2-dehydropantoate 2-reductase: MW290_07360, MW290_30885.
4) New starting compound: L-Aspartate <=> beta-Alanine. Reaction R00489. No gene is listed for this step.
5) (R)-Pantoate + beta-Alanine <=> Pantothenate. ATP + (R)-Pantoate + beta-Alanine <=> AMP + Diphosphate + Pantothenate (R02473, EC 6.3.2.1). Catalysed by pantoate--beta-alanine ligase: panC (MW290_24480).

## C10-C20 isoprenoid biosynthesis, bacteria (module M00364, partly present)
1) Dimethylallyl diphosphate + Isopentenyl diphosphate <=> Geranyl diphosphate. Dimethylallyl diphosphate + Isopentenyl diphosphate <=> Diphosphate + Geranyl diphosphate (R01658, EC 2.5.1.1). Catalysed by farnesyl diphosphate synthase: MW290_17750; geranylgeranyl diphosphate synthase, type II: MW290_02535.
2) Geranyl diphosphate + Isopentenyl diphosphate <=> trans,trans-Farnesyl diphosphate. Geranyl diphosphate + Isopentenyl diphosphate <=> Diphosphate + trans,trans-Farnesyl diphosphate (R02003, EC 2.5.1.10). Catalysed by farnesyl diphosphate synthase: MW290_17750; geranylgeranyl diphosphate synthase, type II: MW290_02535.
3) trans,trans-Farnesyl diphosphate + Isopentenyl diphosphate <=> Geranylgeranyl diphosphate. trans,trans-Farnesyl diphosphate + Isopentenyl diphosphate <=> Diphosphate + Geranylgeranyl diphosphate (R02061, EC 2.5.1.29). Catalysed by geranylgeranyl diphosphate synthase, type II: MW290_02535.

## Further reactions
- 3-Oxo-OPC8-CoA <=> OPC6-CoA. OPC6-CoA + Acetyl-CoA <=> CoA + 3-Oxo-OPC8-CoA (R07891, EC 2.3.1.16). Catalysed by acetyl-CoA acyltransferase: MW290_19860, MW290_31865, MW290_29310.
- 3-Oxo-OPC6-CoA <=> OPC4-CoA. OPC4-CoA + Acetyl-CoA <=> CoA + 3-Oxo-OPC6-CoA (R07895, EC 2.3.1.16). Catalysed by acetyl-CoA acyltransferase: MW290_19860, MW290_31865, MW290_29310.
- 3-Oxo-OPC4-CoA <=> (+)-7-Isojasmonic acid CoA. (+)-7-Isojasmonic acid CoA + Acetyl-CoA <=> CoA + 3-Oxo-OPC4-CoA (R07899, EC 2.3.1.16). Catalysed by acetyl-CoA acyltransferase: MW290_19860, MW290_31865, MW290_29310.
- Acetyl-CoA <=> Acetoacetyl-CoA. 2 Acetyl-CoA <=> CoA + Acetoacetyl-CoA (R00238, EC 2.3.1.16, 2.3.1.9). Catalysed by acetyl-CoA C-acetyltransferase: MW290_04390, MW290_12260, MW290_17005, MW290_19595, MW290_19860, MW290_31865; acetyl-CoA acyltransferase: MW290_19860, MW290_31865, MW290_29310.
- trans-Anhydromevalonate 5-phosphate <=> Isopentenyl phosphate. trans-Anhydromevalonate 5-phosphate <=> Isopentenyl phosphate + CO2 (R12895, EC 4.1.1.126). Catalysed by flavin prenyltransferase: MW290_03365, MW290_28220.
- D-Ribulose 1,5-bisphosphate <=> 2-Phosphoglycolate + 3-Phospho-D-glycerate. D-Ribulose 1,5-bisphosphate + Oxygen <=> 3-Phospho-D-glycerate + 2-Phosphoglycolate (R03140, EC 4.1.1.39). Catalysed by ribulose-bisphosphate carboxylase large chain: MW290_06795; ribulose-bisphosphate carboxylase small chain: MW290_06790.
- 2-Phosphoglycolate <=> Glycolate. 2-Phosphoglycolate + H2O <=> Glycolate + Orthophosphate (R01334, EC 3.1.3.18). Catalysed by phosphoglycolate phosphatase: MW290_06770, MW290_27120, MW290_30810.
- Glycolate + Oxygen <=> Glyoxylate + Hydrogen peroxide (R00475, EC 1.1.3.15). Catalysed by glycolate dehydrogenase FAD-linked subunit: MW290_17835; glycolate dehydrogenase FAD-binding subunit: glcE (MW290_17840); glycolate dehydrogenase iron-sulfur subunit: glcF (MW290_17845).
- Hydrogen peroxide <=> Oxygen. 2 Hydrogen peroxide <=> Oxygen + 2 H2O (R00009, EC 1.11.1.6). Catalysed by catalase: MW290_00455, MW290_04625.
- Glyoxylate + L-Glutamate <=> 2-Oxoglutarate + Glycine. Glycine + 2-Oxoglutarate <=> Glyoxylate + L-Glutamate (R00372, EC 2.6.1.-). Catalysed by 2-aminoadipate transaminase: MW290_11735, MW290_31050.
- Glycine <=> L-Serine. 5,10-Methylenetetrahydrofolate + Glycine + H2O <=> Tetrahydrofolate + L-Serine (R00945, EC 2.1.2.1). Catalysed by glycine hydroxymethyltransferase: MW290_02215, MW290_08930.
- Hydroxypyruvate <=> D-Glycerate. D-Glycerate + NAD+ <=> Hydroxypyruvate + NADH + H+ (R01388, EC 1.1.1.29, 1.1.1.81). Catalysed by glycerate dehydrogenase: MW290_18620; glyoxylate/hydroxypyruvate/2-ketogluconate reductase: MW290_19440; glyoxylate/hydroxypyruvate reductase: MW290_21395, MW290_29810.
- Hydroxypyruvate <=> D-Glycerate. D-Glycerate + NADP+ <=> Hydroxypyruvate + NADPH + H+ (R01392, EC 1.1.1.79, 1.1.1.81). Catalysed by glyoxylate/hydroxypyruvate/2-ketogluconate reductase: MW290_19440; glyoxylate/hydroxypyruvate reductase: MW290_21395, MW290_29810.
- Glycine <=> Ammonia. Glycine + Tetrahydrofolate + NAD+ <=> 5,10-Methylenetetrahydrofolate + Ammonia + CO2 + NADH + H+ (R01221, EC 1.4.1.27). Catalysed by glycine cleavage system P protein (glycine dehydrogenase): gcvP (MW290_02140); dihydrolipoyl dehydrogenase: lpdA (MW290_04410), lpdA (MW290_19525), lpdA (MW290_24355); glycine cleavage system T protein (aminomethyltransferase): gcvT (MW290_02130); glycine cleavage system H protein: gcvH (MW290_02135).
- Demethylmenaquinol <=> Menaquinol. Demethylmenaquinol + S-Adenosyl-L-methionine <=> Menaquinol + S-Adenosyl-L-homocysteine (R09736, EC 2.1.1.163). Catalysed by demethylmenaquinone methyltransferase / 2-methoxy-6-polyprenyl-1,4-benzoquinol methylase: ubiE.
- D-Fructose 6-phosphate <=> D-Mannose 6-phosphate. D-Mannose 6-phosphate <=> D-Fructose 6-phosphate (R00772, EC 5.3.1.8). Catalysed by mannose-1-phosphate guanylyltransferase / mannose-6-phosphate isomerase: MW290_28490.
- D-Mannose 6-phosphate <=> D-Mannose 1-phosphate (R01818, EC 5.4.2.8). Catalysed by phosphomannomutase: MW290_18675.
- D-Mannose 1-phosphate <=> GDP-mannose. GTP + D-Mannose 1-phosphate <=> Diphosphate + GDP-mannose (R00885, EC 2.7.7.13). Catalysed by mannose-1-phosphate guanylyltransferase / mannose-6-phosphate isomerase: MW290_28490.
- Uroporphyrinogen III <=> Precorrin 2. 2 S-Adenosyl-L-methionine + Uroporphyrinogen III <=> 2 S-Adenosyl-L-homocysteine + Precorrin 2 (R03194, EC 2.1.1.107). Catalysed by uroporphyrin-III C-methyltransferase: cobA (MW290_19380), cobA (MW290_22650); uroporphyrinogen III methyltransferase / synthase: MW290_05145.
- Anthraniloyl-CoA <=> 2-Methylquinolin-4-ol. Anthraniloyl-CoA + 2 Malonyl-CoA <=> 2-Methylquinolin-4-ol + 3 CO2 + 3 CoA (R12049, EC 2.3.1.-). Catalysed by acyl carrier protein: acpP (MW290_27210).
- Indoleglycerol phosphate <=> Indole. Indoleglycerol phosphate <=> Indole + D-Glyceraldehyde 3-phosphate (R02340, EC 4.2.1.20). Catalysed by tryptophan synthase alpha chain: trpA; tryptophan synthase beta chain: trpB.
- L-Methionine <=> S-Adenosyl-L-methionine. Orthophosphate + Diphosphate + S-Adenosyl-L-methionine <=> ATP + L-Methionine + H2O (R00177, EC 2.5.1.6). Catalysed by S-adenosylmethionine synthetase: metK (MW290_30115).
- gamma-Carotene <=> 1'-Hydroxy-gamma-carotene. gamma-Carotene + H2O <=> 1'-Hydroxy-gamma-carotene (R07516, EC 4.2.1.131). Catalysed by carotenoid 1,2-hydratase: MW290_02545.
- 1'-Hydroxy-1',2'-dihydro-beta,psi-caroten-4'-one <=> Thiothece-474. 1'-Hydroxy-1',2'-dihydro-beta,psi-caroten-4'-one + S-Adenosyl-L-methionine <=> Thiothece-474 + S-Adenosyl-L-homocysteine (R12753, EC 2.1.1.210). Catalysed by demethylspheroidene O-methyltransferase: MW290_02530.
- Prephenate <=> L-Arogenate. Oxaloacetate + L-Arogenate <=> L-Aspartate + Prephenate (R01731, EC 2.6.1.57). Catalysed by aromatic-amino-acid transaminase: MW290_14870, MW290_22770.
- L-Arogenate <=> L-Phenylalanine. L-Arogenate <=> L-Phenylalanine + H2O + CO2 (R00691, EC 4.2.1.51, 4.2.1.91). Catalysed by cyclohexadienyl dehydratase: MW290_21575; chorismate mutase / prephenate dehydratase: pheA.
- Cadaverine => N-Hydroxycadaverine. Cadaverine + FADH2 + Oxygen <=> N-Hydroxycadaverine + FAD + H2O (R13598, EC 1.14.13.-). Catalysed by putrescine/cadaverine/1,3-diaminopropane N-hydroxylase: MW290_01325.
- N-Hydroxycadaverine => N1-Hydroxy-N1-succinylcadaverine. N-Hydroxycadaverine + Succinyl-CoA <=> N1-Hydroxy-N1-succinylcadaverine + CoA (R13599, EC 2.3.1.-). Catalysed by hydroxycadaverine acyltransferase: MW290_01335.
- L-Glutamate + L-Cysteine => gamma-L-Glutamyl-L-cysteine. ATP + L-Glutamate + L-Cysteine <=> ADP + Orthophosphate + gamma-L-Glutamyl-L-cysteine (R00894, EC 6.3.2.2). Catalysed by glutamate---cysteine ligase: gshA (MW290_19610), gshA (MW290_31145).
- L-Histidine => Hercynine. L-Histidine + 3 S-Adenosyl-L-methionine + H+ <=> Hercynine + 3 S-Adenosyl-L-homocysteine (R01169, EC 2.1.1.44). Catalysed by L-histidine Nalpha-methyltransferase: egtD (MW290_14320), egtD (MW290_32425).
- trans,trans-Farnesyl diphosphate <=> di-trans,poly-cis-Undecaprenyl diphosphate. trans,trans-Farnesyl diphosphate + 8 Isopentenyl diphosphate <=> di-trans,poly-cis-Undecaprenyl diphosphate + 8 Diphosphate (R06447, EC 2.5.1.31). Catalysed by undecaprenyl diphosphate synthase: uppS (MW290_24185).
- trans,trans-Farnesyl diphosphate <=> all-trans-Octaprenyl diphosphate. trans,trans-Farnesyl diphosphate + 5 Isopentenyl diphosphate <=> all-trans-Octaprenyl diphosphate + 5 Diphosphate (R09248, EC 2.5.1.90). Catalysed by octaprenyl-diphosphate synthase: ispB (MW290_28265).
- S-Farnesyl protein <=> Protein C-terminal S-farnesyl-L-cysteine. S-Farnesyl protein + H2O <=> Protein C-terminal S-farnesyl-L-cysteine + Peptide (R09845, EC 3.4.24.84). Catalysed by STE24 endopeptidase: MW290_20815.
- Acyl-carrier protein + Malonyl-CoA <=> Malonyl-[acyl-carrier protein]. Malonyl-CoA + Acyl-carrier protein <=> CoA + Malonyl-[acyl-carrier protein] (R01626, EC 2.3.1.39). Catalysed by [acyl-carrier-protein] S-malonyltransferase: fabD (MW290_27220).
- Acetyl-CoA <=> Malonyl-CoA. ATP + Acetyl-CoA + HCO3- <=> ADP + Orthophosphate + Malonyl-CoA (R00742, EC 6.4.1.2). Catalysed by acetyl-CoA carboxylase, biotin carboxylase subunit: accC (MW290_27780); acetyl-CoA carboxylase carboxyl transferase subunit alpha: MW290_19215; acetyl-CoA carboxylase carboxyl transferase subunit beta: accD (MW290_18535); acetyl-CoA carboxylase biotin carboxyl carrier protein: accB (MW290_27775); acetyl-CoA/propionyl-CoA/long-chain acyl-CoA carboxylase, biotin carboxylase, biotin carboxyl carrier protein: MW290_25960.
- Acetaldehyde <=> Acetate. Acetaldehyde + NAD+ + H2O <=> Acetate + NADH + H+ (R00710, EC 1.2.1.3). Catalysed by aldehyde dehydrogenase (NAD+): MW290_21405, MW290_23280; alcohol / (R,R)-butanediol / aldehyde dehydrogenase: MW290_09770.
- Acetate <=> Acetyl-CoA. ATP + Acetate + CoA <=> AMP + Diphosphate + Acetyl-CoA (R00235, EC 6.2.1.1). Catalysed by acetyl-CoA synthetase: MW290_20070, acs (MW290_26365).
- Propanoyl-CoA + Acetyl-CoA <=> 2-Methylacetoacetyl-CoA. Propanoyl-CoA + Acetyl-CoA <=> CoA + 2-Methylacetoacetyl-CoA (R00927, EC 2.3.1.16). Catalysed by acetyl-CoA acyltransferase: MW290_19860, MW290_31865, MW290_29310.
- cis-beta-D-Glucosyl-2-hydroxycinnamate <=> cis-2-Hydroxycinnamate. cis-beta-D-Glucosyl-2-hydroxycinnamate + H2O <=> cis-2-Hydroxycinnamate + D-Glucose (R04998, EC 3.2.1.21). Catalysed by beta-glucosidase: MW290_08540, MW290_21610.
- Acetaldehyde <=> Acetate. Acetaldehyde + NADP+ + H2O <=> Acetate + NADPH + H+ (R00711, EC 1.2.1.-). Catalysed by aldehyde dehydrogenase: MW290_12335.
- Malonyl-CoA <=> Dodecanoyl-[acyl-carrier protein]. Malonyl-CoA + Acetyl-CoA <=> Dodecanoyl-[acyl-carrier protein] (R11671). Catalysed by 3-oxoacyl-[acyl-carrier protein] reductase: MW290_06340, MW290_06660, fabG (MW290_13975), MW290_20210, MW290_21250, MW290_23285, fabG (MW290_27215), fabG (MW290_27740); enoyl-[acyl-carrier protein] reductase I: fabI (MW290_01220), fabI (MW290_03955), fabI (MW290_13010); [acyl-carrier-protein] S-malonyltransferase: fabD.
- 4-Hydroxybenzoyl-CoA <=> 4-Hydroxybenzoate. 4-Hydroxybenzoyl-CoA + H2O <=> 4-Hydroxybenzoate + CoA (R01301, EC 3.1.2.23). Catalysed by 4-hydroxybenzoyl-CoA thioesterase: MW290_07550.
- Phosphoenolpyruvate + Glycerone <=> Pyruvate + Glycerone phosphate (R01012, EC 2.7.1.121). Catalysed by phosphoenolpyruvate---glycerone phosphotransferase subunit DhaK: MW290_11025.
- Pyruvate <=> Phosphoenolpyruvate. ATP + Pyruvate + H2O <=> AMP + Phosphoenolpyruvate + Orthophosphate (R00199, EC 2.7.9.2). Catalysed by pyruvate, water dikinase: ppsA (MW290_24120).
- Pyruvate <=> Phosphoenolpyruvate. ATP + Pyruvate <=> ADP + Phosphoenolpyruvate (R00200, EC 2.7.1.40). Catalysed by pyruvate kinase: pyk (MW290_30315).
- Pyruvate <=> Acetyl-CoA. Pyruvate + CoA + NAD+ <=> Acetyl-CoA + CO2 + NADH + H+ (R00209, EC 1.2.1.104). Catalysed by pyruvate dehydrogenase E1 component: aceE (MW290_04420), mdeB (MW290_06300), aceE (MW290_19515); dihydrolipoyl dehydrogenase: lpdA; pyruvate dehydrogenase E2 component (dihydrolipoyllysine-residue acetyltransferase): aceF (MW290_04415), aceF (MW290_19520).
- Oxaloacetate <=> Phosphoenolpyruvate. GTP + Oxaloacetate <=> GDP + Phosphoenolpyruvate + CO2 (R00431, EC 4.1.1.32). Catalysed by phosphoenolpyruvate carboxykinase (GTP): MW290_14755.
- Oxaloacetate <=> Phosphoenolpyruvate. ITP + Oxaloacetate <=> IDP + Phosphoenolpyruvate + CO2 (R00726, EC 4.1.1.32). Catalysed by phosphoenolpyruvate carboxykinase (GTP): MW290_14755.
- 4-Coumarate <=> 4-Hydroxystyrene. 4-Coumarate <=> 4-Hydroxystyrene + CO2 (R02952, EC 4.1.1.102). Catalysed by flavin prenyltransferase: MW290_03365, MW290_28220.
- Sinapyl alcohol <=> Syringyl lignin (R03919, EC 1.11.1.21). Catalysed by catalase-peroxidase: katG (MW290_12490).
- Dopamine <=> 3,4-Dihydroxyphenylacetaldehyde. Dopamine + H2O + Oxygen <=> 3,4-Dihydroxyphenylacetaldehyde + Ammonia + Hydrogen peroxide (R04300, EC 1.4.3.21). Catalysed by primary-amine oxidase: tynA (MW290_11645).
- (S)-4-Hydroxymandelate <=> 4-Hydroxyphenylglyoxylate. (S)-4-Hydroxymandelate + Oxygen <=> 4-Hydroxyphenylglyoxylate + Hydrogen peroxide (R06633, EC 1.1.3.46). Catalysed by 4-hydroxymandelate oxidase: MW290_15185.
- L-Tyrosine <=> 3-(4-Hydroxyphenyl)pyruvate. L-Tyrosine + 2-Oxoglutarate <=> 3-(4-Hydroxyphenyl)pyruvate + L-Glutamate (R00734, EC 2.6.1.57, 2.6.1.9). Catalysed by histidinol-phosphate aminotransferase: MW290_12455, hisC, MW290_21740; aromatic-amino-acid transaminase: MW290_14870, MW290_22770.
- Coniferyl alcohol <=> Guaiacyl lignin (R02596, EC 1.11.1.21). Catalysed by catalase-peroxidase: katG.
- 4-Coumaryl alcohol <=> p-Hydroxyphenyl lignin (R04007, EC 1.11.1.21). Catalysed by catalase-peroxidase: katG.
- Geranylgeranyl diphosphate <=> Phytyl diphosphate. Geranylgeranyl diphosphate + 3 H+ + 3 NADPH <=> Phytyl diphosphate + 3 NADP+ (R02063, EC 1.3.1.83). Catalysed by geranylgeranyl diphosphate/geranylgeranyl-bacteriochlorophyllide a reductase: MW290_02645.
- all-trans-Neurosporene <=> Chloroxanthin. all-trans-Neurosporene + H2O <=> Chloroxanthin (R07532, EC 4.2.1.131). Catalysed by carotenoid 1,2-hydratase: MW290_02545.
- Chloroxanthin <=> 3,4-Dihydrospheroidene. Chloroxanthin + S-Adenosyl-L-methionine <=> 3,4-Dihydrospheroidene + S-Adenosyl-L-homocysteine (R07533, EC 2.1.1.210). Catalysed by demethylspheroidene O-methyltransferase: MW290_02530.
- Chloroxanthin <=> Demethylspheroidene (R07534, EC 1.3.99.27). Catalysed by 1-hydroxycarotenoid 3,4-desaturase: crtI.
- Demethylspheroidene <=> Spheroidene. Demethylspheroidene + S-Adenosyl-L-methionine <=> Spheroidene + S-Adenosyl-L-homocysteine (R07535, EC 2.1.1.210). Catalysed by demethylspheroidene O-methyltransferase: MW290_02530.
- Spheroidene <=> Hydroxyspheroidene. Spheroidene + H2O <=> Hydroxyspheroidene (R07536, EC 4.2.1.131). Catalysed by carotenoid 1,2-hydratase: MW290_02545.
- Spheroidenone <=> Hydroxyspheroidenone. Spheroidenone + H2O <=> Hydroxyspheroidenone (R07539, EC 4.2.1.131). Catalysed by carotenoid 1,2-hydratase: MW290_02545.
- Dimethylallyl diphosphate <=> tRNA containing 6-isopentenyladenosine. Dimethylallyl diphosphate + tRNA adenine <=> Diphosphate + tRNA containing 6-isopentenyladenosine (R01122, EC 2.5.1.75). Catalysed by tRNA dimethylallyltransferase: miaA (MW290_22280).
- Dimethylallyl diphosphate <=> 1-Hydroxy-2-methyl-2-butenyl 4-diphosphate. Dimethylallyl diphosphate + 2 Oxidized ferredoxin + H2O <=> 1-Hydroxy-2-methyl-2-butenyl 4-diphosphate + 2 Reduced ferredoxin + 2 H+ (R08210, EC 1.17.7.4). Catalysed by 4-hydroxy-3-methylbut-2-en-1-yl diphosphate reductase: ispH.
- Menaquinone <=> Menaquinol. Menaquinone + H+ + NADH <=> Menaquinol + NAD+ (R02964, EC 1.6.5.2). Catalysed by NAD(P)H dehydrogenase (quinone): MW290_03045, MW290_23950.
- Phylloquinol <=> Phylloquinone. Phylloquinone + NADH + H+ <=> Phylloquinol + NAD+ (R03816, EC 1.6.5.2). Catalysed by NAD(P)H dehydrogenase (quinone): MW290_03045, MW290_23950.
- Diacetyl <=> (S)-Acetoin. Diacetyl + NADH + H+ <=> (S)-Acetoin + NAD+ (R09078, EC 1.1.1.304). Catalysed by meso-butanediol dehydrogenase / (S,S)-butanediol dehydrogenase / diacetyl reductase: MW290_02795.
- L-Valine <=> 3-Methyl-2-oxobutanoic acid. L-Valine + Pyruvate <=> 3-Methyl-2-oxobutanoic acid + L-Alanine (R01215, EC 2.6.1.66). Catalysed by alanine-synthesizing transaminase: MW290_24930.
- 2-Oxoglutarate <=> Succinyl-CoA. 2-Oxoglutarate + CoA + NAD+ <=> Succinyl-CoA + CO2 + NADH + H+ (R08549, EC 1.2.1.105). Catalysed by 2-oxoglutarate dehydrogenase E1 component: MW290_06605, MW290_24365; dihydrolipoyl dehydrogenase: lpdA; 2-oxoglutarate dehydrogenase E2 component (dihydrolipoamide succinyltransferase): odhB (MW290_24360).
- L-Glutamate <=> 2-Oxoglutarate. 2 L-Glutamate + NADP+ <=> L-Glutamine + 2-Oxoglutarate + NADPH + H+ (R00114, EC 1.4.1.13). Catalysed by glutamate synthase (NADPH) large chain: MW290_16850; glutamate synthase (NADPH) small chain: MW290_16855.
- L-Glutamate <=> L-Glutamyl 5-phosphate. ATP + L-Glutamate <=> ADP + L-Glutamyl 5-phosphate (R00239, EC 2.7.2.11). Catalysed by glutamate 5-kinase: proB (MW290_28245).
- L-Glutamate <=> N-Acetyl-L-glutamate. Acetyl-CoA + L-Glutamate <=> CoA + N-Acetyl-L-glutamate (R00259, EC 2.3.1.1). Catalysed by glutamate N-acetyltransferase / amino-acid N-acetyltransferase: argJ (MW290_28635); amino-acid N-acetyltransferase: argA (MW290_23985).
- N-Acetyl-L-glutamate <=> N-Acetyl-L-glutamate 5-phosphate. ATP + N-Acetyl-L-glutamate <=> ADP + N-Acetyl-L-glutamate 5-phosphate (R02649, EC 2.7.2.8). Catalysed by acetylglutamate kinase: argB (MW290_28800).
- Uroporphyrinogen I <=> Coproporphyrinogen I. Uroporphyrinogen I <=> Coproporphyrinogen I + 4 CO2 (R04972, EC 4.1.1.37). Catalysed by uroporphyrinogen decarboxylase: hemE.
- Protoporphyrin <=> Magnesium protoporphyrin. ATP + Protoporphyrin + Magnesium cation + H2O <=> ADP + Orthophosphate + Magnesium protoporphyrin + 2 H+ (R03877, EC 6.6.1.1). Catalysed by magnesium chelatase subunit H: MW290_02750; magnesium chelatase subunit D: MW290_02620; magnesium chelatase subunit I: bchI (MW290_02625).
- Magnesium protoporphyrin <=> Magnesium protoporphyrin monomethyl ester. S-Adenosyl-L-methionine + Magnesium protoporphyrin <=> S-Adenosyl-L-homocysteine + Magnesium protoporphyrin monomethyl ester (R04237, EC 2.1.1.11). Catalysed by magnesium-protoporphyrin O-methyltransferase: bchM (MW290_02705).
- Magnesium protoporphyrin monomethyl ester <=> 13(1)-Hydroxy-magnesium-protoporphyrin IX 13-monomethyl ester. Magnesium protoporphyrin monomethyl ester + NADPH + H+ + Oxygen <=> 13(1)-Hydroxy-magnesium-protoporphyrin IX 13-monomethyl ester + NADP+ + H2O (R06265, EC 1.14.13.81). Catalysed by magnesium-protoporphyrin IX monomethyl ester (oxidative) cyclase: acsF (MW290_02730).
- 13(1)-Hydroxy-magnesium-protoporphyrin IX 13-monomethyl ester <=> 13(1)-Oxo-magnesium-protoporphyrin IX 13-monomethyl ester. 13(1)-Hydroxy-magnesium-protoporphyrin IX 13-monomethyl ester + NADPH + H+ + Oxygen <=> 13(1)-Oxo-magnesium-protoporphyrin IX 13-monomethyl ester + NADP+ + 2 H2O (R06266, EC 1.14.13.81). Catalysed by magnesium-protoporphyrin IX monomethyl ester (oxidative) cyclase: acsF.
- 13(1)-Oxo-magnesium-protoporphyrin IX 13-monomethyl ester <=> Divinylprotochlorophyllide. 13(1)-Oxo-magnesium-protoporphyrin IX 13-monomethyl ester + NADPH + H+ + Oxygen <=> Divinylprotochlorophyllide + NADP+ + 2 H2O (R06267, EC 1.14.13.81). Catalysed by magnesium-protoporphyrin IX monomethyl ester (oxidative) cyclase: acsF.
- Heme <=> Heme O. Heme + H2O + trans,trans-Farnesyl diphosphate <=> Heme O + Diphosphate (R07411, EC 2.5.1.141). Catalysed by heme o synthase: cyoE (MW290_27535).
- Heme O <=> Heme A. Heme O + H2O + 2 Acceptor <=> Heme A + 2 Reduced acceptor (R07412, EC 1.17.99.9). Catalysed by heme a synthase: MW290_27540.
- 3-Phospho-D-glycerate <=> 3-Phospho-D-glyceroyl phosphate. ATP + 3-Phospho-D-glycerate <=> ADP + 3-Phospho-D-glyceroyl phosphate (R01512, EC 2.7.2.3). Catalysed by phosphoglycerate kinase: MW290_30325.
- 3-Phospho-D-glycerate <=> 3-Phosphonooxypyruvate. 3-Phospho-D-glycerate + NAD+ <=> 3-Phosphonooxypyruvate + NADH + H+ (R01513, EC 1.1.1.95). Catalysed by D-3-phosphoglycerate dehydrogenase / 2-oxoglutarate reductase: MW290_07320, MW290_08385, MW290_09095, serA (MW290_14430), MW290_17605, MW290_19665.
- L-Serine <=> Pyruvate. L-Serine <=> Pyruvate + Ammonia (R00220, EC 4.3.1.17, 4.3.1.19). Catalysed by L-serine dehydratase: MW290_02145; threonine dehydratase: MW290_08125, ilvA (MW290_16725); L-serine/L-threonine ammonia-lyase: MW290_00250.
- L-Serine <=> O-Phospho-L-serine. O-Phospho-L-serine + H2O <=> L-Serine + Orthophosphate (R00582, EC 3.1.3.3). Catalysed by phosphoserine phosphatase: serB (MW290_23970).
- O-Phospho-L-serine <=> 3-Phosphonooxypyruvate. O-Phospho-L-serine + 2-Oxoglutarate <=> 3-Phosphonooxypyruvate + L-Glutamate (R04173, EC 2.6.1.52). Catalysed by phosphoserine aminotransferase: serC (MW290_21115).
- L-Cystathionine <=> L-Homocysteine. L-Cystathionine + H2O <=> L-Homocysteine + Ammonia + Pyruvate (R01286, EC 4.4.1.13). Catalysed by cysteine-S-conjugate beta-lyase: MW290_23665.
- L-Homocysteine <=> L-Methionine. 5-Methyltetrahydrofolate + L-Homocysteine <=> Tetrahydrofolate + L-Methionine (R00946, EC 2.1.1.13). Catalysed by 5-methyltetrahydrofolate--homocysteine methyltransferase: metH (MW290_31195), MW290_31210.
- 2-(2'-Methylthio)ethylmalic acid <=> 3-(2'-Methylthio)ethylmalic acid (R08620, EC 4.2.1.170). Catalysed by 3-isopropylmalate/(R)-2-methylmalate dehydratase large subunit: MW290_00395, leuC.
- 2-Oxo-5-methylthiopentanoic acid <=> Homomethionine. 2-Oxo-5-methylthiopentanoic acid + L-Amino acid <=> Homomethionine + 2-Oxo acid (R08622, EC 2.6.1.-). Catalysed by branched-chain amino acid aminotransferase: MW290_14795.
- L-Homocysteine <=> L-Methionine. 5-Methyltetrahydropteroyltri-L-glutamate + L-Homocysteine <=> Tetrahydropteroyltri-L-glutamate + L-Methionine (R04405, EC 2.1.1.14). Catalysed by 5-methyltetrahydropteroyltriglutamate--homocysteine methyltransferase: MW290_00110.
- L-Homocysteine <=> L-Methionine. S-Methyl-L-methionine + L-Homocysteine <=> 2 L-Methionine (R11063, EC 2.1.1.10). Catalysed by homocysteine S-methyltransferase: mmuM (MW290_05270).
- D-Glycerate <=> 2-Phospho-D-glycerate. D-Glycerate + ATP <=> 2-Phospho-D-glycerate + ADP (R08572, EC 2.7.1.165). Catalysed by glycerate 2-kinase: MW290_26580.
- 2-Phospho-D-glycerate <=> Phosphoenolpyruvate. 2-Phospho-D-glycerate <=> Phosphoenolpyruvate + H2O (R00658, EC 4.2.1.11). Catalysed by enolase 1/2/3: eno (MW290_22420).
- 2-Phospho-D-glycerate <=> 3-Phospho-D-glycerate (R01518, EC 5.4.2.11). Catalysed by 2,3-bisphosphoglycerate-dependent phosphoglycerate mutase: gpmA (MW290_27630); 2,3-bisphosphoglycerate-dependent phosphoglycerate mutase: MW290_16100, MW290_29640.
- Ammonia <=> L-Glutamine. L-Glutamine + H2O <=> L-Glutamate + Ammonia (R00256, EC 3.5.1.38, 6.3.5.5). Catalysed by carbamoyl-phosphate synthase large subunit: carB; carbamoyl-phosphate synthase small subunit: carA; glutamin-(asparagin-)ase: MW290_07125.
- L-Proline <=> (S)-1-Pyrroline-5-carboxylate. L-Proline + NAD+ <=> (S)-1-Pyrroline-5-carboxylate + NADH + H+ (R01248, EC 1.5.1.2). Catalysed by pyrroline-5-carboxylate reductase: proC (MW290_31695).
- L-Proline <=> (S)-1-Pyrroline-5-carboxylate. L-Proline + NADP+ <=> (S)-1-Pyrroline-5-carboxylate + NADPH + H+ (R01251, EC 1.5.1.2). Catalysed by pyrroline-5-carboxylate reductase: proC.
- L-Proline <=> (S)-1-Pyrroline-5-carboxylate. L-Proline + Quinone <=> (S)-1-Pyrroline-5-carboxylate + Hydroquinone (R01253, EC 1.5.5.2). Catalysed by RHH-type transcriptional regulator, proline utilization regulon repressor / proline dehydrogenase / delta 1-pyrroline-5-carboxylate dehydrogenase: putA (MW290_30715).
- ATP + Glycerol <=> ADP + sn-Glycerol 3-phosphate (R00847, EC 2.7.1.30). Catalysed by glycerol kinase: glpK (MW290_31315).
- Links Glycerol and Glycerone. Glycerol + NAD+ <=> Glycerone + NADH + H+ (R01034, EC 1.1.1.6). Catalysed by glycerol dehydrogenase: MW290_02925.
- Links D-Glyceraldehyde and D-Glycerate. D-Glyceraldehyde + NAD+ + H2O <=> D-Glycerate + NADH + H+ (R01752, EC 1.2.1.3). Catalysed by aldehyde dehydrogenase (NAD+): MW290_21405, MW290_23280.
- Links Triacylglycerol and 1,2-Diacyl-sn-glycerol. Triacylglycerol + H2O <=> 1,2-Diacyl-sn-glycerol + Fatty acid (R02250, EC 3.1.1.3). Catalysed by triacylglycerol lipase: MW290_14800.
- CDP-diacylglycerol <=> Phosphatidylserine. CDP-diacylglycerol + L-Serine <=> CMP + Phosphatidylserine (R01800, EC 2.7.8.8). Catalysed by CDP-diacylglycerol---serine O-phosphatidyltransferase: MW290_06625, pssA (MW290_25765).
- Phosphatidylserine <=> Phosphatidylethanolamine. Phosphatidylserine <=> Phosphatidylethanolamine + CO2 (R02055, EC 4.1.1.65). Catalysed by phosphatidylserine decarboxylase: asd (MW290_12530), asd (MW290_29400).
- Phosphatidate <=> CDP-diacylglycerol. CTP + Phosphatidate <=> Diphosphate + CDP-diacylglycerol (R01799, EC 2.7.7.41). Catalysed by phosphatidate cytidylyltransferase: MW290_24180, MW290_28845.
- Phosphatidate <=> 1-Acyl-sn-glycerol 3-phosphate. Phosphatidate + CoA <=> 1-Acyl-sn-glycerol 3-phosphate + Acyl-CoA (R02241, EC 2.3.1.51). Catalysed by 1-acyl-sn-glycerol-3-phosphate acyltransferase: MW290_27635, MW290_29195.
- Phosphatidylcholine <=> 1,2-Diacyl-sn-glycerol. Phosphatidylcholine + H2O <=> 1,2-Diacyl-sn-glycerol + Choline phosphate (R01312, EC 3.1.4.3). Catalysed by phospholipase C: MW290_02330, MW290_11560.
- 1,2-Diacyl-sn-glycerol <=> Phosphatidate. ATP + 1,2-Diacyl-sn-glycerol <=> ADP + Phosphatidate (R02240, EC 2.7.1.107). Catalysed by diacylglycerol kinase (ATP): MW290_25805.
- Phosphatidylcholine <=> (9Z,12Z,15Z)-Octadecatrienoic acid. Phosphatidylcholine + H2O <=> 1-Acyl-sn-glycero-3-phosphocholine + (9Z,12Z,15Z)-Octadecatrienoic acid (R07859, EC 3.1.1.4). Catalysed by phospholipase A1/A2: MW290_27105.
- Phosphatidylcholine <=> (9Z,12Z,15Z)-Octadecatrienoic acid. Phosphatidylcholine + H2O <=> 2-Acyl-sn-glycero-3-phosphocholine + (9Z,12Z,15Z)-Octadecatrienoic acid (R07860, EC 3.1.1.32). Catalysed by phospholipase A1/A2: MW290_27105.
- Phosphatidylethanolamine <=> 1,2-Diacyl-sn-glycerol. Phosphatidylethanolamine + H2O <=> 1,2-Diacyl-sn-glycerol + Ethanolamine phosphate (R02052, EC 3.1.4.3). Catalysed by phospholipase C: MW290_02330, MW290_11560.
- ADP <=> ATP. ATP + NDP <=> ADP + Nucleoside triphosphate (R00331, EC 2.7.4.6). Catalysed by nucleoside-diphosphate kinase: ndk (MW290_24305).
- L-Glutamate 5-semialdehyde <=> L-Glutamyl 5-phosphate. L-Glutamate 5-semialdehyde + Orthophosphate + NADP+ <=> L-Glutamyl 5-phosphate + NADPH + H+ (R03313, EC 1.2.1.41). Catalysed by glutamate-5-semialdehyde dehydrogenase: MW290_15815.
